bin66.mdl (vicru93/Community-scale-metabolic-modelling-in-AD): Methane metabolism
Organism: an organism or community that the file does not name
3 reactions and 4 genes.
The model file names no subsystems; reactions are grouped by the subsystem or pathway that their identifiers have in BiGG, VMH, KEGG or MetaCyc, so a group may be only a fragment of its pathway.

1. ATP:D-fructose-6-phosphate 1-phosphotransferase, EC 2.7.1.11
   ATP + D-fructose-6-phosphate => ADP + H+ + D-fructose-1,6-bisphosphate  (cytosol)
   Genes: bin66.fa_assembly.RAST.CDS.354 and bin66.fa_assembly.RAST.CDS.354_mRNA

2. D-fructose-1,6-bisphosphate D-glyceraldehyde-3-phosphate-lyase (glycerone-phosphate-forming), EC 4.1.2.13
   D-fructose-1,6-bisphosphate <=> Glycerone-phosphate + Glyceraldehyde3-phosphate  (cytosol)
   Genes: bin66.fa_assembly.RAST.CDS.1144 and bin66.fa_assembly.RAST.CDS.1144_mRNA

3. S-(hydroxymethyl)glutathione synthase, EC 4.4.1.22
   GSH + Formaldehyde <=> S-(Hydroxymethyl)glutathione  (cytosol)

Genes: bin66.fa_assembly.RAST.CDS.354, bin66.fa_assembly.RAST.CDS.354_mRNA, bin66.fa_assembly.RAST.CDS.1144, bin66.fa_assembly.RAST.CDS.1144_mRNA